# Sulfur cycle - Candidatus Purcelliella pentastirinorum
KEGG pathway ppet01320
Organism: Candidatus Purcelliella pentastirinorum (Prokaryotes > Bacteria > Enterobacteria > Purcelliella)
Projected from a reference pathway through KEGG orthologs, so not all of it need apply to this organism.
Class: Pathway map

[Assimilatory sulfate reduction, sulfate => H2S (module M00176, complete in this genome)]
1) Sulfate => Adenylyl sulfate. ATP + Sulfate <=> Diphosphate + Adenylyl sulfate (R00529, EC 2.7.7.4). Catalysed by sulfate adenylyltransferase subunit 1: C9I82_058; sulfate adenylyltransferase subunit 2: C9I82_059.
2) Adenylyl sulfate => 3'-Phosphoadenylyl sulfate. ATP + Adenylyl sulfate <=> ADP + 3'-Phosphoadenylyl sulfate (R00509, EC 2.7.1.25). Catalysed by adenylylsulfate kinase: C9I82_057.
3) 3'-Phosphoadenylyl sulfate => Sulfite. Thioredoxin + 3'-Phosphoadenylyl sulfate <=> Thioredoxin disulfide + Sulfite + Adenosine 3',5'-bisphosphate (R02021, EC 1.8.4.8). Catalysed by phosphoadenosine phosphosulfate reductase: C9I82_061.
4) Sulfite => Hydrogen sulfide. Hydrogen sulfide + 3 NADP+ + 3 H2O <=> Sulfite + 3 NADPH + 3 H+ (R00858, EC 1.8.1.2). Catalysed by sulfite reductase (NADPH) flavoprotein alpha-component: C9I82_063; sulfite reductase (NADPH) hemoprotein beta-component: C9I82_062.

[Further reactions]
- Hydrogen sulfide => L-Cysteine. O-Acetyl-L-serine + Hydrogen sulfide <=> L-Cysteine + Acetate (R00897, EC 2.5.1.47). Catalysed by cysteine synthase: C9I82_178.

[Modules complete in this genome]
- Cysteine biosynthesis, serine => cysteine (M00021)
- Assimilatory sulfate reduction, sulfate => H2S (M00176)
